KBase model GCF_000010145.1: Cysteine and methionine metabolism
Organism: Limosilactobacillus fermentum IFO 3956
14 reactions and 12 genes.
The model file names no subsystems; reactions are grouped by the subsystem or pathway that their identifiers have in BiGG, VMH, KEGG or MetaCyc, so a group may be only a fragment of its pathway.

1. Methylthioadenosine methylthioribohydrolase, EC 3.2.2.16, 3.2.2.9
   H2O + 5-Methylthioadenosine ⇌ Adenine + 5-Methylthio-D-ribose  (cytosol)
   Genes: LAF_RS03455
   KEGG R01401

2. S-Adenosyl-L-homocysteine homocysteinylribohydrolase, EC 3.2.2.9
   H2O + S-Adenosyl-homocysteine ⇌ Adenine + S-Ribosylhomocysteine  (cytosol)
   Genes: LAF_RS03455
   KEGG R00194

3. 2-keto-4-methylthiobutyrate transamination, EC 2.6.1.5, 2.6.1.57
   L-Glutamate + 4-methylthio 2-oxobutyrate ⇌ 2-Oxoglutarate + L-Methionine  (cytosol)
   Genes: LAF_RS01985
   KEGG R07396

4. S-Adenosyl-L-methionine:L-homocysteine S-methyltransferase, EC 2.1.1.10
   S-Adenosyl-L-methionine + Homocysteine ⇌ S-Adenosyl-homocysteine + L-Methionine + H+  (cytosol)
   Genes: LAF_RS04860
   KEGG R00650

5. ATP:L-methionine S-adenosyltransferase, EC 2.5.1.6
   H2O + ATP + L-Methionine → Phosphate + PPi + S-Adenosyl-L-methionine + H+  (cytosol)
   Genes: LAF_RS07665
   KEGG R00177

6. L-methionine:oxidized-thioredoxin S-oxidoreductase, EC 1.8.4.13, 1.8.4.14
   H2O + L-Methionine + trdox ⇌ L-Methionine S-oxide + trdrd  (cytosol)
   Genes: LAF_RS04670 and LAF_RS04660
   KEGG R02025

7. O-acetyl-L-homoserine acetate-lyase (L-homocysteine forming)
   H2S2O3 + O-Acetyl-L-homoserine + trdrd → Acetate + H+ + Sulfite + Homocysteine + trdox  (cytosol)
   Genes: LAF_RS04790
   KEGG R02026

8. O-Acetyl-L-homoserine succinate-lyase (adding cysteine), EC 2.5.1.48
   L-Cysteine + O-Acetyl-L-homoserine ⇌ Acetate + H+ + Cystathionine  (cytosol)
   Genes: LAF_RS04790
   KEGG R03217

9. 5-Methyltetrahydrofolate:L-homocysteine S-methyltransferase, EC 2.1.1.13
   Homocysteine + 5-Methyltetrahydrofolate → L-Methionine + Tetrahydrofolate  (cytosol)
   KEGG R00946

10. Succinyl-CoA:L-homoserine O-succinyltransferase, EC 2.3.1.46
   Succinyl-CoA + L-Homoserine → CoA + O-Succinyl-L-homoserine  (cytosol)
   Genes: LAF_RS04850 and LAF_RS02005
   KEGG R01777

11. O-Succinyl-L-homoserine succinate-lyase (deaminating; 2-oxobutanoate-forming), EC 2.5.1.48, 4.3.1.-
   H2O + O-Succinyl-L-homoserine → NH3 + Succinate + H+ + 2-Oxobutyrate  (cytosol)
   Genes: LAF_RS04790
   KEGG R00999

12. O3-acetyl-L-serine:hydrogen-sulfide 2-amino-2-carboxyethyltransferase, EC 2.5.1.47, 2.5.1.65
   H2S + O-Acetyl-L-serine → Acetate + L-Cysteine  (cytosol)
   Genes: LAF_RS02010
   KEGG R00897

13. L-Cysteine hydrogen-sulfide-lyase (deaminating; pyruvate-forming), EC 4.1.99.1, 4.4.1.1, 4.4.1.28
   H2O + L-Cysteine → NH3 + Pyruvate + H+ + H2S  (cytosol)
   Genes: LAF_RS05635 or LAF_RS04785
   KEGG R00782

14. O-acetyl-L-homoserine:hydrogen sulfide S-(3-amino-3-carboxypropyl)transferase, EC 2.5.1.49, 4.2.99.10
   H2S + O-Acetyl-L-homoserine → Acetate + Homocysteine  (cytosol)
   Genes: LAF_RS04790
   KEGG R01287

Genes: LAF_RS03455, LAF_RS04860, LAF_RS02010, LAF_RS04790, LAF_RS05635, LAF_RS04785, LAF_RS07665, LAF_RS04670, LAF_RS04660, LAF_RS01985, LAF_RS04850, LAF_RS02005